The Consensus Genome-Scale Metabolic Model of Yeast (hongzhonglu/digital_cell_course): Riboflavin metabolism
Organism: Saccharomyces cerevisiae S288C
12 reactions and 13 genes.

1. 3,4-dihydroxy-2-butanone-4-phosphate synthase, EC 4.1.99.12
   D-ribulose 5-phosphate → 2-hydroxy-3-oxobutyl phosphate + formate + H+  (cytoplasm)
   Genes: RIB3 [YDR487C]
   Evidence: PMID 12595523
   KEGG R07281; MetaNetX MNXR97178

2. riboflavin synthase, EC 2.5.1.78
   2-hydroxy-3-oxobutyl phosphate + 5-amino-6-(D-ribitylamino)uracil → 6,7-dimethyl-8-(1-D-ribityl)lumazine + H+ + 2 H2O + phosphate  (cytoplasm)
   Genes: RIB4 [YOL143C]
   KEGG R04457; MetaNetX MNXR97501
   Note: model.S(601,738) curated (PR #222)

3. riboflavin synthase, EC 2.5.1.9
   2 6,7-dimethyl-8-(1-D-ribityl)lumazine + H+ → 5-amino-6-(D-ribitylamino)uracil + riboflavin  (cytoplasm)
   Genes: RIB5 [YBR256C]
   KEGG R00066; MetaNetX MNXR103430
   Note: model.S(601,739) curated (PR #222)

4. riboflavin kinase, EC 2.7.1.26
   ATP + riboflavin → ADP + FMN + H+  (cytoplasm)
   Genes: FMN1 [YDR236C]
   KEGG R00549; MetaNetX MNXR103429

5. FMN adenylyltransferase, EC 2.7.7.2
   ATP + FMN + H+ → diphosphate + FAD  (cytoplasm)
   Genes: FAD1 [YDL045C]
   KEGG R00161; MetaNetX MNXR95501

6. riboflavin-5-phosphate phosphohydrolase, EC 3.1.3.2
   FMN + H2O ⇌ phosphate + riboflavin  (cytoplasm)
   Genes: DIA3 [YDL024C]
   KEGG R00548; MetaNetX MNXR95393
   Note: added after new annotation (PR #142)

7. acid phosphatase (secreted), EC 3.1.3.2
   FMN + H2O → phosphate + riboflavin  (extracellular)
   Genes: PHO5 [YBR093C] or PHO11 [YAR071W] or PHO3 [YBR092C] or PHO12 [YHR215W]
   Evidence: PMID 13405892
   KEGG R00548; MetaNetX MNXR95393

8. GTP cyclohydrolase II, EC 3.5.4.25
   GTP + 3 H2O → 2,5-diamino-4-hydroxy-6-(5-phosphoribosylamino)pyrimidine + diphosphate + formate + 2 H+  (cytoplasm)
   Genes: RIB1 [YBL033C]
   KEGG R00425; MetaNetX MNXR100455

9. 2,5-diamino-6-ribosylamino-4(3H)-pyrimidinone 5'-phosphate reductase (NADPH), EC 1.1.1.302
   2,5-diamino-4-hydroxy-6-(5-phosphoribosylamino)pyrimidine + H+ + NADPH → 2,5-diamino-6-(5-phosphono)ribitylamino-4(3H)-pyrimidinone + NADP(+)  (cytoplasm)
   Genes: RIB7 [YBR153W]
   Evidence: PMID 9068650
   KEGG R09376; MetaNetX MNXR112804

10. 2,5-diamino-6-ribitylamino-4(3H)-pyrimidinone 5'-phosphate deaminase, EC 3.5.4.26, 5.4.99.28
   2,5-diamino-6-(5-phosphono)ribitylamino-4(3H)-pyrimidinone + H+ + H2O → 5-amino-6-(5-phosphoribitylamino)uracil + ammonium  (cytoplasm)
   Genes: RIB2 [YOL066C]
   Evidence: PMID 9068650
   KEGG R09377; MetaNetX MNXR112805
   Note: KEGG ID curated (PR #220)

11. pyrimidine phosphatase
   5-amino-6-(5-phosphoribitylamino)uracil + H2O → 5-amino-6-(D-ribitylamino)uracil + phosphate  (cytoplasm)
   KEGG R07280; MetaNetX MNXR96145

12. riboflavin kinase, EC 2.7.1.26
   ATP + riboflavin → ADP + FMN + H+  (mitochondrion)
   Genes: FMN1 [YDR236C]
   KEGG R00549; MetaNetX MNXR103429

Genes: RIB2, RIB7, RIB3, PHO5, PHO11, PHO3, PHO12, FAD1, RIB1, FMN1, RIB4, RIB5, DIA3